# Pinene, camphor and geraniol degradation - Amycolatopsis sp. DSM 110486
KEGG pathway amyd00907
Organism: Amycolatopsis sp. DSM 110486 (Prokaryotes > Bacteria > Actinomycetota > Amycolatopsis)
The steps and any description are KEGG's general ones. This genome's genes are matched to them by orthology.
Only part of this genome's gene assignments is listed here.
Class: Metabolism > Metabolism of terpenoids and polyketides

## Reactions
  7-Methyl-3-oxo-6-octenoyl-CoA => 5-Methylhex-4-enoyl-CoA. 7-Methyl-3-oxo-6-octenoyl-CoA + CoA <=> 5-Methylhex-4-enoyl-CoA + Acetyl-CoA (R08091, EC 2.3.1.16). Catalysed by acetyl-CoA acyltransferase: K1T34_30920.
  (2E)-5-Methylhexa-2,4-dienoyl-CoA => 3-Hydroxy-5-methylhex-4-enoyl-CoA. (2E)-5-Methylhexa-2,4-dienoyl-CoA + H2O <=> 3-Hydroxy-5-methylhex-4-enoyl-CoA (R08093, EC 4.2.1.17). Catalysed by enoyl-CoA hydratase: K1T34_26735, K1T34_36745.
  5-Methyl-3-oxo-4-hexenoyl-CoA => 3-Methylcrotonyl-CoA. 5-Methyl-3-oxo-4-hexenoyl-CoA + CoA <=> 3-Methylcrotonyl-CoA + Acetyl-CoA (R08095, EC 2.3.1.16). Catalysed by acetyl-CoA acyltransferase: K1T34_30920.
  cis-2-Methyl-5-isopropylhexa-2,5-dienoyl-CoA => 3-Hydroxy-2,6-dimethyl-5-methylene-heptanoyl-CoA. cis-2-Methyl-5-isopropylhexa-2,5-dienoyl-CoA + H2O <=> 3-Hydroxy-2,6-dimethyl-5-methylene-heptanoyl-CoA (R06411, EC 4.2.1.17). Catalysed by enoyl-CoA hydratase: K1T34_26735, K1T34_36745.
  trans-2-Methyl-5-isopropylhexa-2,5-dienoyl-CoA => 3-Hydroxy-2,6-dimethyl-5-methylene-heptanoyl-CoA. trans-2-Methyl-5-isopropylhexa-2,5-dienoyl-CoA + H2O <=> 3-Hydroxy-2,6-dimethyl-5-methylene-heptanoyl-CoA (R06412, EC 4.2.1.17). Catalysed by enoyl-CoA hydratase: K1T34_26735, K1T34_36745.
